A KEGG organism pathway
Organism: Staphylococcus aureus RF122 (Prokaryotes > Bacteria > Bacilli > Staphylococcus)
Derived from the reference map by orthology, which does not show that the pathway is active here.

Reactions:
- Phenylpyruvate <=> L-Phenylalanine. L-Phenylalanine + 2-Oxoglutarate <=> Phenylpyruvate + L-Glutamate (R00694, EC 2.6.1.9). Catalysed by histidinol-phosphate aminotransferase: SAB0673.
- D-Phenylalanine <=> Phenylpyruvate. D-Phenylalanine + 2-Oxoglutarate <=> Phenylpyruvate + D-Glutamate (R01582, EC 2.6.1.21). Catalysed by D-alanine transaminase: dat (SAB1610c).

This pathway is Phenylalanine metabolism - Staphylococcus aureus RF122.
KEGG pathway sab00360
Class: Metabolism > Amino acid metabolism
